# Phosphatidylethanolamine Biosynthesis PE(18:4(6Z,9Z,12Z,15Z)/22:6(4Z,7Z,10Z,13Z,16Z,19Z)) (SMP0087759, PW088778)

Organism: Rattus norvegicus
Category: Metabolite Pathway / Metabolic
Propagated by homology from PW016272

## Description
Phosphatidylethanolamines (PE) are a class of phospholipids that incorporate a phosphoric acid headgroup into a diacylglycerol backbone. They are the second most abundant phospholipid in eukaryotic cell membranes, and contrary to phosphatidylcholine, it is concentrated with phosphatidylserine in the cell membrane's inner leaflet. In the visualization, all enzymes that are dark green in colour are membrane-localized. The first pathway synthesizes phosphatidylethanolamine from ethanolamine via the Kennedy pathway. First, the cytosol-localized enzyme choline/ethanolamine kinase catalyzes the conversion of choline into phosphocholine. Second, choline-phosphate cytidylyltransferase, localized to the endoplasmic reticulum membrane, catalyzes the conversion of phosphocholine to CDP-choline. Last, choline/ethanolaminephosphotransferase catalyzes phosphatidylcholine biosynthesis from CDP-choline. It requires either magnesium or manganese ions as cofactors. Phosphatidylethanolamine is also synthesized from phosphatidylserine at the mitochondrial inner membrane by phosphatidylserine decarboxylase. Phosphatidylserine, itself, is synthesized using a base-exchange reaction with phosphatidylcholine. This reaction is catalyzed by phosphatidylserine synthase which is located in the endoplasmic reticulum membrane.

## Steps
1. PC(18:4(6Z,9Z,12Z,15Z)/22:6(4Z,7Z,10Z,13Z,16Z,19Z)) + L-Serine => PS(18:4(6Z,9Z,12Z,15Z)/22:6(4Z,7Z,10Z,13Z,16Z,19Z)) + Choline; catalysed by Phosphatidylserine synthase 1 (Ptdss1); EC 2.7.8.-
2. Transport: PS(18:4(6Z,9Z,12Z,15Z)/22:6(4Z,7Z,10Z,13Z,16Z,19Z)) [Endoplasmic Reticulum Membrane] => PS(18:4(6Z,9Z,12Z,15Z)/22:6(4Z,7Z,10Z,13Z,16Z,19Z)) [Mitochondrial Inner Membrane]
3. PS(18:4(6Z,9Z,12Z,15Z)/22:6(4Z,7Z,10Z,13Z,16Z,19Z)) => PE(18:4(6Z,9Z,12Z,15Z)/22:6(4Z,7Z,10Z,13Z,16Z,19Z)) + Carbon dioxide; catalysed by Phosphatidylserine decarboxylase proenzyme, mitochondrial (Pisd)
4. Transport: PE(18:4(6Z,9Z,12Z,15Z)/22:6(4Z,7Z,10Z,13Z,16Z,19Z)) [Endoplasmic Reticulum Membrane] => PE(18:4(6Z,9Z,12Z,15Z)/22:6(4Z,7Z,10Z,13Z,16Z,19Z)) [Mitochondrial Inner Membrane]
5. Ethanolamine + Adenosine triphosphate => Adenosine diphosphate + Hydrogen Ion + O-Phosphoethanolamine; catalysed by Choline/ethanolamine kinase (Chka); EC 2.7.1.82
6. Cytidine triphosphate + O-Phosphoethanolamine => CDP-Ethanolamine + Pyrophosphate; catalysed by Ethanolamine-phosphate cytidylyltransferase (Pcyt2); EC 2.7.7.14
7. CDP-Ethanolamine + DG(18:4(6Z,9Z,12Z,15Z)/22:6(4Z,7Z,10Z,13Z,16Z,19Z)/0:0) => Cytidine monophosphate + PE(18:4(6Z,9Z,12Z,15Z)/22:6(4Z,7Z,10Z,13Z,16Z,19Z)); catalysed by Cholinephosphotransferase 1 (Chpt1)

## Linked pathways
Phosphatidylcholine Biosynthesis via PC(18:4(6Z,9Z,12Z,15Z)/22:6(4Z,7Z,10Z,13Z,16Z,19Z))

## Proteins
Phosphatidylserine decarboxylase proenzyme, mitochondrial (Pisd, D3ZAW2); Phosphatidylserine synthase 1 (Ptdss1, Q5PQL5); Ethanolamine-phosphate cytidylyltransferase (Pcyt2, O88637); Choline kinase alpha (Chka, Q01134); Cholinephosphotransferase 1 (Chpt1, Q66H21)

## Metabolites
Adenosine diphosphate; Adenosine triphosphate; CDP-Ethanolamine; Carbon dioxide; Choline; Cytidine monophosphate; Cytidine triphosphate; DG(18:4(6Z,9Z,12Z,15Z)/22:6(4Z,7Z,10Z,13Z,16Z,19Z)/0:0); Ethanolamine; Hydrogen Ion; L-Serine; O-Phosphoethanolamine; PC(18:4(6Z,9Z,12Z,15Z)/22:6(4Z,7Z,10Z,13Z,16Z,19Z)); PE(18:4(6Z,9Z,12Z,15Z)/22:6(4Z,7Z,10Z,13Z,16Z,19Z)); PS(18:4(6Z,9Z,12Z,15Z)/22:6(4Z,7Z,10Z,13Z,16Z,19Z)); Pyrophosphate

## References
PMID 15057822, PMID 15632090, PMID 22673903, PMID 15489334, PMID 6862014, PMID 2618245